Pentose phosphate pathway in Homo sapiens
Subsystem of Generic genome-scale metabolic model of Homo sapiens (QuantitativeBiology/ai-hackathon-humangem), a genome-scale metabolic model of Homo sapiens. It holds 26 reactions and 25 genes.

1. D-ribose-5-phosphate aldose-ketose-isomerase (MAR04351), EC 5.3.1.6
   ribose-5-phosphate ⇌ ribulose-5-phosphate  (endoplasmic reticulum)
   Genes: RPIA
   Evidence: PMID 14690456, 14988808, 15234337, 2843500

2. D-Ribose 1,5-phosphomutase (MAR04354), EC 5.4.2.2, 5.4.2.7
   ribose-1-phosphate ⇌ ribose-5-phosphate  (cytosol)
   Genes: PGM2
   Evidence: PMID 14953458, 3023765, 5769188, 8050998

3. ATP:D-ribose-5-phosphate diphosphotransferase (MAR04052), EC 2.7.6.1
   ATP + ribose-5-phosphate → AMP + H+ + PRPP  (cytosol)
   Genes: PRPS2 or PRPS1 or PRPS1L1
   Evidence: PMID 11101685, 7572345

4. ATP:D-ribose 5-phosphotransferase (MAR04350), EC 2.7.1.15
   ADP + H+ + ribose-5-phosphate ⇌ ATP + ribose  (cytosol)
   Genes: RBKS
   Evidence: PMID 13295274, 17618002

5. aldehyde dehydrogenase [NAD(P)(+)] (ribose) (MAR04841), EC 1.2.1.5
   H+ + NADH + ribose ⇌ NAD+ + ribitol  (cytosol)
   Genes: ALDH3B1 or ALDH3A1 or ALDH3B2 or ALDH1A3
   Evidence: PMID 15234337

6. D-ribose-5-phosphate aldose-ketose-isomerase (MAR04352), EC 5.3.1.6
   ribose-5-phosphate ⇌ ribulose-5-phosphate  (cytosol)
   Genes: RPIA
   Evidence: PMID 14690456, 14988808, 15234337, 2843500

7. D-Ribulose-5-phosphate 3-epimerase (MAR04477), EC 5.1.3.1
   D-xylulose-5-phosphate ⇌ ribulose-5-phosphate  (cytosol)
   Genes: RPE or RPEL1
   Evidence: PMID 15234337, 234468, 2843500

8. transketolase (D-xylulose-5-phosphate) (MAR04501), EC 2.2.1.1
   D-xylulose-5-phosphate + ribose-5-phosphate ⇌ D-glyceraldehyde 3-phosphate + sedoheptulose-7-phosphate  (cytosol)
   Genes: TKTL1 or TKTL2 or TKT
   Evidence: PMID 13385248, 2495942

9. deoxyribose-phosphate aldolase (MAR04398), EC 4.1.2.4
   2-deoxy-D-ribose-5-phosphate ⇌ acetaldehyde + D-glyceraldehyde 3-phosphate  (cytosol)
   Genes: DERA
   Evidence: PMID 4989681, 9226884

10. D-Fructose 6-phosphate:D-glyceraldehyde-3-phosphate glycolaldehyde transferase (MAR04404), EC 2.2.1.1
   D-xylulose-5-phosphate + erythrose-4-phosphate ⇌ fructose-6-phosphate + D-glyceraldehyde 3-phosphate  (cytosol)
   Genes: TKTL1 or TKTL2 or TKT
   Evidence: PMID 234468, 2495942, 2843500, 3089282, 5141430, 7115375, 7154948, 9924800

11. sedoheptulose-7-phosphate:D-glyceraldehyde-3-phosphate glyceronetransferase (MAR04565), EC 2.2.1.2
   D-glyceraldehyde 3-phosphate + sedoheptulose-7-phosphate ⇌ erythrose-4-phosphate + fructose-6-phosphate  (cytosol)
   Genes: TALDO1
   Evidence: PMID 8549825

12. ATP:Sedoheptulose 7-phosphate 1-phosphotransferase (MAR04567), EC 2.7.1.11
   ATP + sedoheptulose-7-phosphate → ADP + H+ + sedoheptulose-1,7-bisphosphate  (cytosol)
   Genes: PFKP or PFKL
   Evidence: PMID 4084320, 4272358

13. MAR20070, EC 3.1.3.11
   H2O + sedoheptulose-1,7-bisphosphate → Pi + sedoheptulose-7-phosphate  (cytosol)
   Evidence: PMID 6998788
   Note: https://doi.org/10.1007/BF02702726

14. ATP:sedoheptulose 7-phosphate (MAR09799), EC 2.7.1.14
   ATP + sedoheptulose ⇌ ADP + H+ + sedoheptulose-7-phosphate  (cytosol)
   Genes: SHPK

15. 2-deoxy-D-ribose 1-phosphate 1,5-phosphomutase (MAR04710), EC 5.4.2.7
   2-deoxy-D-ribose-1-phosphate ⇌ 2-deoxy-D-ribose-5-phosphate  (cytosol)
   Genes: PGM2
   Evidence: PMID 3023765

16. ATP:2-deoxy-D-ribose 5-phosphotransferase (MAR08074), EC 2.7.1.15
   ATP + deoxyribose → 2-deoxy-D-ribose-5-phosphate + ADP + H+  (cytosol)
   Genes: RBKS

17. Glucose 6-Phosphate Dehydrogenase (MAR08971), EC 1.1.1.49
   glucose-6-phosphate + NADP+ → glucono-1,5-lactone-6-phosphate + H+ + NADPH  (cytosol)
   Genes: G6PD
   Evidence: PMID 13575411, 15774558, 16756494, 2753047, 4169027, 4382012
   Note: Harpers illustrated Biochemistry (2009) 28th edition pages 174-183, ISBN:9781282335806

18. 6-Phospho-D-glucono-1,5-lactone lactonohydrolase (MAR04625), EC 3.1.1.31
   glucono-1,5-lactone-6-phosphate + H2O → 6-phospho-D-gluconate + H+  (cytosol)
   Genes: PGLS
   Evidence: PMID 3858849, 3932573, 6852020, 971315

19. Phosphogluconate dehydrogenase (MAR04474), EC 1.1.1.44
   6-phospho-D-gluconate + NADP+ → CO2 + NADPH + ribulose-5-phosphate  (cytosol)
   Genes: PGD
   Evidence: PMID 12398160, 1504088, 15558954, 16756494, 2753047, 3943305, 6212636, 7194116, 7225115, 7623792, 4382012, 13575411
   Note: Harpers illustrated Biochemistry (2009) 28th edition pages 174-183, ISBN:9781282335806

20. ATP:D-gluconate 6-phosphotransferase (MAR04476), EC 2.3.1.57
   6-phospho-D-gluconate + ADP + H+ ⇌ ATP + D-gluconic acid  (cytosol)
   Genes: IDNK
   Evidence: PMID 10978316

21. ATP:sedoheptulose 1-phosphotransferase (MAR09800), EC 2.7.1.3
   ATP + sedoheptulose ⇌ ADP + H+ + sedoheptulose-1-phosphate  (cytosol)

22. L-Arabinitol 4-Dehydrogenase (MAR09992), EC 3.1.1.4
   NAD+ + D-Arabitol ⇌ H+ + L-xylulose + NADH  (cytosol)
   Evidence: PMID 16435225

23. D-glucose-6-phosphate:NADP+ 1-oxidoreductase (MAR04304), EC 1.1.1.49
   glucose-6-phosphate + NADP+ → glucono-1,5-lactone-6-phosphate + H+ + NADPH  (endoplasmic reticulum)
   Genes: G6PD
   Evidence: PMID 15774558, 16756494, 2753047, 4169027

24. 6-Phospho-D-glucono-1,5-lactone lactonohydrolase (MAR04623), EC 3.1.1.31
   glucono-1,5-lactone-6-phosphate + H2O → 6-phospho-D-gluconate + H+  (endoplasmic reticulum)
   Genes: H6PD
   Evidence: PMID 3858849, 3932573, 6852020, 971315

25. 6-phospho-D-gluconate:NADP+ 2-oxidoreductase (decarboxylating) (MAR04473), EC 1.1.1.44
   6-phospho-D-gluconate + NADP+ → CO2 + NADPH + ribulose-5-phosphate  (endoplasmic reticulum)
   Evidence: PMID 12398160, 1504088, 15558954, 16756494, 2753047, 3943305, 6212636, 7194116, 7225115, 7623792

26. D-glucose-6-phosphate:NAD+ 1-oxidoreductase (MAR08653), EC 3.1.1.31
   glucono-1,5-lactone-6-phosphate + H+ + NADH ⇌ glucose-6-phosphate + NAD+  (endoplasmic reticulum)
   Genes: H6PD

Genes: PRPS2, PRPS1, PRPS1L1, G6PD, RBKS, RPIA, PGM2, DERA, TKTL1, TKTL2, TKT, PGD, IDNK, RPE, RPEL1, TALDO1, PFKP, PFKL, H6PD, PGLS, ALDH3B1, ALDH3A1, ALDH3B2, ALDH1A3, SHPK